One subsystem of AGORA2 Blautia torques ERR1203966, a genome-scale metabolic model of Blautia torques ERR1203966, version 2.01: 37 reactions and 23 genes.

1. Adenylate Kinase, EC 2.7.4.3
   AMP + ATP <=> 2 ADP  (cytosol)
   Genes: ERR1203966.contigs.RAST.CDS.755

2. ADPribose Diphosphatase, EC 3.6.1.13
   ADPribose + H2O => AMP + 2 H+ + alpha-D-Ribose 5-phosphate  (cytosol)
   Genes: ERR1203966.contigs.RAST.CDS.948

3. Adenylosuccinate Synthase, EC 6.3.4.4
   L-aspartate + GTP + IMP => N6-(1,2-Dicarboxyethyl)-AMP + GDP + 2 H+ + phosphate  (cytosol)
   Genes: ERR1203966.contigs.RAST.CDS.2567 or ERR1203966.contigs.RAST.CDS.2248

4. 3, 5-Bisphosphate Nucleotidase, EC 3.1.3.7, 3.1.3.97
   H2O + adenosine 3,5-bismonophosphate(4-) => AMP + phosphate  (cytosol)

5. ATPcytidine 5-Phosphotransferase, EC 2.7.1.213, 2.7.1.48
   ATP + Cytidine => ADP + CMP + H+  (cytosol)
   Genes: ERR1203966.contigs.RAST.CDS.993

6. cytidine kinase (GTP), EC 2.7.1.213, 2.7.1.48
   Cytidine + GTP => CMP + GDP + H+  (cytosol)
   Genes: ERR1203966.contigs.RAST.CDS.993

7. ITPcytidine 5-phosphotransferase, EC 2.7.4.14
   Cytidine + ITP(3-) => CMP + H+ + IDP(3-)  (cytosol)
   Genes: ERR1203966.contigs.RAST.CDS.547 or ERR1203966.contigs.RAST.CDS.962 or ERR1203966.contigs.RAST.CDS.1825 or ERR1203966.contigs.RAST.CDS.2797 or ERR1203966.contigs.RAST.CDS.1830

8. Cytidylate Kinase (CMP), EC 2.7.4.14, 2.7.4.25
   ATP + CMP <=> ADP + CDP  (cytosol)
   Genes: ERR1203966.contigs.RAST.CDS.547 or ERR1203966.contigs.RAST.CDS.962 or ERR1203966.contigs.RAST.CDS.1825 or ERR1203966.contigs.RAST.CDS.1830 or ERR1203966.contigs.RAST.CDS.2797

9. Nucleoside-Diphosphate Kinase (ATP:CDP), EC 2.7.4.6
   ATP + CDP <=> ADP + CTP  (cytosol)

10. ribonucleoside-triphosphate reductase (CTP), EC 1.17.4.2
   CTP + Reduced thioredoxin => dCTP + H2O + Oxidized thioredoxin  (cytosol)
   Genes: ERR1203966.contigs.RAST.CDS.1300

11. Ribonucleoside-Diphosphate Reductase (CDP), EC 1.17.4.1
   CDP + Reduced thioredoxin => dCDP + H2O + Oxidized thioredoxin  (cytosol)
   Genes: ERR1203966.contigs.RAST.CDS.1287 or ERR1203966.contigs.RAST.CDS.1288

12. Cytidylate Kinase (dCMP), EC 2.7.4.13, 2.7.4.14, 2.7.4.25
   ATP + dCMP <=> ADP + dCDP  (cytosol)
   Genes: ERR1203966.contigs.RAST.CDS.962 or ERR1203966.contigs.RAST.CDS.547 or ERR1203966.contigs.RAST.CDS.1830 or ERR1203966.contigs.RAST.CDS.2797 or ERR1203966.contigs.RAST.CDS.1825

13. Deoxyguanylate Kinase (dGMP:ATP), EC 2.7.4.12, 2.7.4.13, 2.7.4.8
   ATP + dGMP <=> ADP + dGDP  (cytosol)
   Genes: ERR1203966.contigs.RAST.CDS.1163 or ERR1203966.contigs.RAST.CDS.476

14. Deoxyuridine Phosphorylase, EC 2.4.2.1, 2.4.2.2, 2.4.2.3, 2.4.2.4
   Deoxyuridine + phosphate <=> 2-Deoxy-D-ribose 1-phosphate + uracil  (cytosol)
   Genes: ERR1203966.contigs.RAST.CDS.1177

15. IMP Dehydrogenase, EC 1.1.1.205
   H2O + IMP + NAD+ => H+ + NADH + Xanthosine 5-phosphate  (cytosol)
   Genes: ERR1203966.contigs.RAST.CDS.2766 or ERR1203966.contigs.RAST.CDS.1088

16. GMP Synthase, EC 6.3.5.2
   ATP + L-glutamine + H2O + Xanthosine 5-phosphate => AMP + L-glutamate + GMP + 2 H+ + Diphosphate  (cytosol)
   Genes: ERR1203966.contigs.RAST.CDS.694 or ERR1203966.contigs.RAST.CDS.228

17. Guanylate Kinase (GMP:ATP), EC 2.7.4.8
   ATP + GMP <=> ADP + GDP  (cytosol)
   Genes: ERR1203966.contigs.RAST.CDS.476 or ERR1203966.contigs.RAST.CDS.1163

18. guanylate kinase (GMPdATP), EC 2.7.4.8
   dATP + GMP <=> dADP + GDP  (cytosol)
   Genes: ERR1203966.contigs.RAST.CDS.476 or ERR1203966.contigs.RAST.CDS.1163

19. ATP:AMP Phosphotransferase Ec:2.7.4.11
   ATP + dAMP(2-) <=> ADP + dADP  (cytosol)
   Genes: ERR1203966.contigs.RAST.CDS.755

20. Nucleoside-Diphosphate Kinase (ATP:GDP), EC 2.7.4.6
   ATP + GDP <=> ADP + GTP  (cytosol)

21. Nucleoside-Diphosphate Kinase (ATP:UDP), EC 2.7.4.6
   ATP + UDP <=> ADP + UTP  (cytosol)

22. CTP Synthase (NH3), EC 6.3.4.2
   ATP + Ammonium + UTP => ADP + CTP + 2 H+ + phosphate  (cytosol)
   Genes: ERR1203966.contigs.RAST.CDS.2292

23. UTPcytidine 5-phosphotransferase, EC 2.7.1.48
   Cytidine + UTP => CMP + H+ + UDP  (cytosol)
   Genes: ERR1203966.contigs.RAST.CDS.993

24. ribonucleoside-triphosphate reductase (UTP), EC 1.17.4.2
   Reduced thioredoxin + UTP => dUTP + H2O + Oxidized thioredoxin  (cytosol)
   Genes: ERR1203966.contigs.RAST.CDS.1300

25. Purine-Nucleoside Phosphorylase (Adenosine), EC 2.4.2.1
   Adenosine + phosphate <=> Adenine + alpha-D-Ribose 1-phosphate  (cytosol)
   Genes: ERR1203966.contigs.RAST.CDS.1177

26. Purine-Nucleoside Phosphorylase (Xanthosine), EC 2.4.2.-, 2.4.2.1
   phosphate + xanthosine <=> alpha-D-Ribose 1-phosphate + Xanthine  (cytosol)
   Genes: ERR1203966.contigs.RAST.CDS.1177

27. Ribonucleoside-Diphosphate Reductase (ADP), EC 1.17.4.1
   ADP + Reduced thioredoxin => dADP + H2O + Oxidized thioredoxin  (cytosol)
   Genes: ERR1203966.contigs.RAST.CDS.1287 or ERR1203966.contigs.RAST.CDS.1288

28. Ribonucleoside-Diphosphate Reductase (GDP), EC 1.17.4.1
   GDP + Reduced thioredoxin => dGDP + H2O + Oxidized thioredoxin  (cytosol)
   Genes: ERR1203966.contigs.RAST.CDS.1287 or ERR1203966.contigs.RAST.CDS.1288

29. Ribonucleoside-Diphosphate Reductase (UDP), EC 1.17.4.1
   Reduced thioredoxin + UDP => dUDP + H2O + Oxidized thioredoxin  (cytosol)
   Genes: ERR1203966.contigs.RAST.CDS.1287 or ERR1203966.contigs.RAST.CDS.1288

30. ribonucleoside-triphosphate reductase (ATP), EC 1.17.4.2
   ATP + Reduced thioredoxin => dATP + H2O + Oxidized thioredoxin  (cytosol)
   Genes: ERR1203966.contigs.RAST.CDS.1300

31. ribonucleoside-triphosphate reductase (GTP), EC 1.17.4.2
   GTP + Reduced thioredoxin => dGTP + H2O + Oxidized thioredoxin  (cytosol)
   Genes: ERR1203966.contigs.RAST.CDS.1300

32. Nucleoside triphosphate tripolyhydrolase, EC 3.1.5.1
   dGTP + H2O => Deoxyguanosine + triphosphate(5-)  (cytosol)
   Genes: ERR1203966.contigs.RAST.CDS.2104

33. adenylate kinase (Inorganic triphosphate), EC 2.7.4.3
   AMP + triphosphate(5-) <=> ADP + Diphosphate  (cytosol)
   Genes: ERR1203966.contigs.RAST.CDS.755

34. Thymidylate Synthase, EC 2.1.1.45
   dUMP + 5,10-Methylenetetrahydrofolate => 7,8-Dihydrofolate + dTMP  (cytosol)
   Genes: ERR1203966.contigs.RAST.CDS.599

35. DTMP Kinase, EC 2.7.4.12, 2.7.4.13, 2.7.4.9
   ATP + dTMP => ADP + dTDP  (cytosol)

36. Nucleoside-Diphosphate Kinase (ATP:dTDP), EC 2.7.4.6
   ATP + dTDP <=> ADP + dTTP  (cytosol)

37. UMP Kinase, EC 2.7.4.14, 2.7.4.22, 2.7.4.4
   ATP + UMP <=> ADP + UDP  (cytosol)

Subsystem: Nucleotide interconversion